698959.3 (emmamglass/Gardnerella_Pangenome): Cysteine and methionine metabolism
Organism: Gardnerella pickettii 00703C2mash
15 reactions and 17 genes.
The model file names no subsystems; reactions are grouped by the subsystem or pathway that their identifiers have in BiGG, VMH, KEGG or MetaCyc, so a group may be only a fragment of its pathway.
Identifiers like gvh:HMPREF9231_1204 are KEGG genes, often of other species, which seem to stand in for this genome's matching genes.

reaction | equation | compartment | EC | gene rule | PMID
5'-methylthioadenosine nucleosidase | 5-Methylthioadenosine + H2O <-> 5-Methylthio-D-ribose + Adenine | cytosol | 3.2.2.16, 3.2.2.9 | gvh:HMPREF9231_1204 or gvg:HMPREF0421_20379 | -
S-Adenosyl-L-homocysteine homocysteinylribohydrolase | H2O + S-Adenosyl-homocysteine <-> S-Ribosylhomocysteine + Adenine | cytosol | 3.2.2.9 | gvh:HMPREF9231_1204 or gvg:HMPREF0421_20379 | -
S-(5-deoxy-D-ribos-5-yl)-L-homocysteine homocysteine-lyase[(4S)-4,5-dihydroxypentan-2,3-dione-forming] | S-Ribosylhomocysteine -> N-(3-Oxododecanoyl)homoserine lactone + Homocysteine | cytosol | 4.4.1.21 | gvg:HMPREF0421_20913 | -
ADENOSYLHOMOCYSTEINASE-RXN | H2O + S-Adenosyl-homocysteine <-> Homocysteine + Adenosine | cytosol | 3.3.1.1 | gvh:HMPREF9231_1173 | -
5-Methyltetrahydrofolate:L-homocysteine S-methyltransferase | 5-Methyltetrahydrofolate + Homocysteine <-> L-Methionine + Tetrahydrofolate | cytosol | 2.1.1.13 | daa:AKL17_2636 | -
Methionine Adenosyltransferase | L-Methionine + H2O + ATP -> Phosphate + PPi + S-Adenosyl-L-methionine + H+ | cytosol | 2.5.1.6 | gvh:HMPREF9231_0802 | -
DNA (cytosine-5-)-methyltransferase | DNA cytosine + S-Adenosyl-L-methionine <-> DNA 5-methylcytosine + S-Adenosyl-homocysteine + H+ | cytosol | 2.1.1.37 | plh:VT85_23895 or bka:AH68_09960 | -
5-Methyltetrahydropteroyltriglutamate---Homocysteine S-Methyltransferase | Homocysteine + 5-Methyltetrahydropteroyltri-L-glutamate -> L-Methionine + Tetrahydropteroyltri-L-glutamate | cytosol | 2.1.1.14 | gvh:HMPREF9231_0819 | -
Serine Acetyltransferase | Acetyl-CoA + L-Serine <-> CoA + O-Acetyl-L-serine | cytosol | 2.3.1.30 | gvh:HMPREF9231_0552 or mpl:Mpal_1220 | -
Cysteine Synthase | H2S + O-Acetyl-L-serine -> Acetate + L-Cysteine | cytosol | 2.5.1.47, 2.5.1.65 | pfla:Pflav_073950 or gva:HMPREF0424_0549 | -
CGT | L-Glutamate + Mercaptopyruvate <-> 2-Oxoglutarate + L-Cysteine | cytosol | 2.6.1.1, 2.6.1.3 | gvg:HMPREF0421_20325 | -
L-Cysteate:2-oxoglutarate aminotransferase | L-Cysteate + 2-Oxoglutarate <-> 3-Sulfopyruvate + L-Glutamate | cytosol | 2.6.1.1 | gvg:HMPREF0421_20325 | -
3-Sulfino-L-Alanine:2-Oxoglutarate Aminotransferase | 3-Sulfinoalanine + 2-Oxoglutarate <-> 3-Sulfinopyruvate + L-Glutamate | cytosol | 2.6.1.1 | gvg:HMPREF0421_20325 | -
3-Mercaptolactate:NAD+ oxidoreductase | 3-Mercaptolactate + NAD <-> Mercaptopyruvate + NADH + H+ | cytosol | 1.1.1.27 | gvg:HMPREF0421_20527 or gva:HMPREF0424_0663 | -
L-Serine hydro-lyase (deaminating) | L-Serine <-> Dehydroalanine + H2O | cytosol | 4.3.1.17 | gvg:HMPREF0421_20456 | -

Genes: gvh:HMPREF9231_1204, gvg:HMPREF0421_20379, gvh:HMPREF9231_0552, mpl:Mpal_1220, pfla:Pflav_073950, gva:HMPREF0424_0549, gvh:HMPREF9231_1173, plh:VT85_23895, bka:AH68_09960, gvh:HMPREF9231_0802, gvg:HMPREF0421_20527, gva:HMPREF0424_0663, gvg:HMPREF0421_20325, daa:AKL17_2636, gvh:HMPREF9231_0819, gvg:HMPREF0421_20913, gvg:HMPREF0421_20456